One subsystem of Path2Models BMID000000142197, a genome-scale metabolic model of Helicobacter pylori OK113: 3 reactions and 1 gene.
The model assigns no subsystems; reactions are grouped by the KEGG pathway of their KEGG reaction, so a group may be only a fragment of its pathway. Arrows are two-way because the pipeline did not curate directions.

1. L-tyrosine:2-oxoglutarate aminotransferase, EC 2.6.1.1, 2.6.1.5, 2.6.1.57, 2.6.1.9
   2-oxoglutarate + L-tyrosine zwitterion <=> 3-(4-hydroxyphenyl)pyruvate + L-glutamate  (intracellular)
   Genes: HPOK113_0685

2. L-Tyrosine:oxygen oxidoreductase (deaminating), EC 1.4.3.2
   H(+) + H2O + dioxygen + L-tyrosine zwitterion <=> H(+) + NH4(+) + 3-(4-hydroxyphenyl)pyruvate + hydrogen peroxide  (intracellular)
   Genes: HPOK113_0685

3. L-tyrosine:pyruvate aminotransferase, EC 2.6.1.58
   pyruvate + L-tyrosine zwitterion <=> 3-(4-hydroxyphenyl)pyruvate + L-alanine zwitterion  (intracellular)
   Genes: HPOK113_0685

Subsystem: Tyrosine metabolism